KBase model GCF_000215105.1: Transport, Inner Membrane
Organism: Isoptericola variabilis 225
29 reactions and 39 genes.
The model file names no subsystems; reactions are grouped by the subsystem or pathway that their identifiers have in BiGG, VMH, KEGG or MetaCyc, so a group may be only a fragment of its pathway.

1. D-glucosamine transport via PEP:Pyr PTS (rxn05569_c0)
   Phosphoenolpyruvate [cytosol] + GLUM [extracellular space] <=> Pyruvate [cytosol] + D-Glucosamine phosphate [cytosol]
   Genes: ISOVA_RS01380

2. D-fructose transport via PEP:Pyr PTS (rxn05560_c0)
   Phosphoenolpyruvate [cytosol] + D-Fructose [extracellular space] <=> Pyruvate [cytosol] + D-fructose-1-phosphate [cytosol]
   Genes: ISOVA_RS01380

3. mannitol transport via PEP:Pyr PTS (rxn05617_c0)
   Phosphoenolpyruvate [cytosol] + D-Mannitol [extracellular space] <=> Pyruvate [cytosol] + D-mannitol-1-phosphate [cytosol]
   Genes: ISOVA_RS01380

4. maltose transport via PEP:Pyr PTS (rxn05607_c0)
   Phosphoenolpyruvate [cytosol] + Maltose [extracellular space] <=> Pyruvate [cytosol] + maltose-6-phosphate [cytosol]
   Genes: ISOVA_RS01380

5. sucrose transport via PEP:Pyr PTS (rxn05655_c0)
   Phosphoenolpyruvate [cytosol] + Sucrose [extracellular space] <=> Pyruvate [cytosol] + 6-Phosphosucrose [cytosol]
   Genes: ISOVA_RS01380

6. Galactitol transport via PEP:Pyr PTS (rxn05567_c0)
   Phosphoenolpyruvate [cytosol] + Dulcose [extracellular space] <=> Pyruvate [cytosol] + Galactitol 1-phosphate [cytosol]
   Genes: ISOVA_RS01380

7. N-Acetyl-D-glucosamine transport via PEP:Pyr PTS (rxn05485_c0)
   Phosphoenolpyruvate [cytosol] + N-Acetyl-D-glucosamine [extracellular space] <=> Pyruvate [cytosol] + N-Acetyl-D-glucosamine 6-phosphate [cytosol]
   Genes: ISOVA_RS01380

8. arbutin transport via PEP:Pyr PTS (rxn05501_c0)
   Phosphoenolpyruvate [cytosol] + Ursin [extracellular space] <=> Pyruvate [cytosol] + Arbutin-6P [cytosol]
   Genes: ISOVA_RS01380

9. D-sorbitol transport via PEP:Pyr PTS (rxn10184_c0)
   Phosphoenolpyruvate [cytosol] + Sorbitol [extracellular space] <=> Pyruvate [cytosol] + Sorbitol 6-phosphate [cytosol]
   Genes: ISOVA_RS01380

10. D-mannose transport via PEP:Pyr PTS (rxn05610_c0)
   Phosphoenolpyruvate [cytosol] + D-Mannose [extracellular space] <=> Pyruvate [cytosol] + D-mannose-6-phosphate [cytosol]
   Genes: ISOVA_RS01380

11. D-glucose transport via PEP:Pyr PTS (rxn05226_c0)
   D-Glucose [extracellular space] + Phosphoenolpyruvate [cytosol] <=> Pyruvate [cytosol] + D-glucose-6-phosphate [cytosol]
   Genes: ISOVA_RS01380

12. trehalose transport via PEP:Pyr PTS (rxn02005_c0)
   Phosphoenolpyruvate [cytosol] + TRHL [extracellular space] <=> Pyruvate [cytosol] + Trehalose 6-phosphate [cytosol]
   Genes: ISOVA_RS01380

13. ATP phosphohydrolase (glycerol-3-phosphate-importing) (rxn05158_c0), EC 3.6.3.20, 7.6.2.j
   H2O [cytosol] + ATP [cytosol] + Glycerol-3-phosphate [extracellular space] => ADP [cytosol] + Phosphate [cytosol] + H+ [cytosol] + Glycerol-3-phosphate [cytosol]
   Genes: ISOVA_RS13190 or ISOVA_RS01255 or ISOVA_RS01245

14. nonpolar-amino-acid-transporting ATPase (rxn05161_c0), EC 3.6.3.22
   H2O [cytosol] + ATP [cytosol] + L-Leucine [extracellular space] => ADP [cytosol] + Phosphate [cytosol] + H+ [cytosol] + L-Leucine [cytosol]
   Genes: ISOVA_RS00700 or ISOVA_RS00690 or ISOVA_RS00710 or ISOVA_RS00705 or (ISOVA_RS00715 and ISOVA_RS15075)

15. nonpolar-amino-acid-transporting ATPase (rxn05219_c0), EC 3.6.3.22
   H2O [cytosol] + ATP [cytosol] + L-Methionine [extracellular space] => ADP [cytosol] + Phosphate [cytosol] + L-Methionine [cytosol] + H+ [cytosol]
   Genes: ISOVA_RS13775 and ISOVA_RS13765

16. D-methionine transport via ABC system (rxn05183_c0), EC 7.4.2.j
   H2O [cytosol] + ATP [cytosol] + D-Methionine [extracellular space] => ADP [cytosol] + Phosphate [cytosol] + H+ [cytosol] + D-Methionine [cytosol]
   Genes: ISOVA_RS13775 and ISOVA_RS13765

17. L-arabinose transport via ABC system (rxn05173_c0)
   H2O [cytosol] + ATP [cytosol] + L-Arabinose [extracellular space] => ADP [cytosol] + Phosphate [cytosol] + H+ [cytosol] + L-Arabinose [cytosol]
   Genes: ISOVA_RS03900 or ISOVA_RS03905 or ISOVA_RS03910

18. ATP phosphohydrolase (disaccharide-importing) (rxn05608_c0), EC 3.6.3.18
   H2O [cytosol] + ATP [cytosol] + Amylotriose [extracellular space] => ADP [cytosol] + Phosphate [cytosol] + H+ [cytosol] + Amylotriose [cytosol]
   Genes: ISOVA_RS14150 and ISOVA_RS09810 and ISOVA_RS09800 and ISOVA_RS09805 and ISOVA_RS02105 and ISOVA_RS03975 and ISOVA_RS02100 and ISOVA_RS02095

19. Maltose-ABC transport (rxn05170_c0), EC 3.6.3.18, 3.6.3.19, 3.A.1.1.-
   H2O [cytosol] + ATP [cytosol] + Maltose [extracellular space] => ADP [cytosol] + Phosphate [cytosol] + H+ [cytosol] + Maltose [cytosol]
   Genes: (ISOVA_RS02365 and ISOVA_RS02560 and ISOVA_RS02375 and ISOVA_RS02370) or (ISOVA_RS14150 and ISOVA_RS09810 and ISOVA_RS09800 and ISOVA_RS09805 and ISOVA_RS02105 and ISOVA_RS03975 and ISOVA_RS02100 and ISOVA_RS02095)

20. acetoacetate transport via proton symport (rxn05484_c0)
   H+ [extracellular space] + Acetoacetate [extracellular space] <=> H+ [cytosol] + Acetoacetate [cytosol]
   Genes: ISOVA_RS04500

21. Butyrate transport via proton symport, reversible (rxn05683_c0)
   H+ [extracellular space] + Butyrate [extracellular space] <=> H+ [cytosol] + Butyrate [cytosol]
   Genes: ISOVA_RS04500

22. Glycine betaine transport via ABC system (rxn05181_c0), EC 3.A.1.12.-
   H2O [cytosol] + ATP [cytosol] + BET [extracellular space] => ADP [cytosol] + Phosphate [cytosol] + H+ [cytosol] + BET [cytosol]
   Genes: ISOVA_RS11920

23. nonpolar-amino-acid-transporting ATPase (rxn05165_c0), EC 3.6.3.22
   H2O [cytosol] + ATP [cytosol] + L-Proline [extracellular space] => ADP [cytosol] + Phosphate [cytosol] + H+ [cytosol] + L-Proline [cytosol]
   Genes: ISOVA_RS11920

24. manganese transport in via proton symport (rxn05618_c0), EC 2.A.55.-.-
   Mn2+ [extracellular space] + H+ [extracellular space] => Mn2+ [cytosol] + H+ [cytosol]
   Genes: ISOVA_RS13865 and ISOVA_RS09585

25. monosaccharide-transporting ATPase (rxn05160_c0), EC 3.6.3.17
   H2O [cytosol] + ATP [cytosol] + D-Ribose [extracellular space] => ADP [cytosol] + Phosphate [cytosol] + H+ [cytosol] + D-Ribose [cytosol]
   Genes: ISOVA_RS11060 and ISOVA_RS11065 and ISOVA_RS08645 and ISOVA_RS11100 and ISOVA_RS04855 and ISOVA_RS11105

26. maltohexaose transport via ABC system (rxn10174_c0)
   H2O [cytosol] + ATP [cytosol] + Maltohexaose [extracellular space] => ADP [cytosol] + Phosphate [cytosol] + H+ [cytosol] + Maltohexaose [cytosol]
   Genes: (ISOVA_RS09805 and ISOVA_RS02100) or (ISOVA_RS09800 and ISOVA_RS02105) or (ISOVA_RS09810 and ISOVA_RS02095 and ISOVA_RS03975 and ISOVA_RS14150)

27. nonpolar-amino-acid-transporting ATPase (rxn05179_c0), EC 3.6.3.22
   H2O [cytosol] + ATP [cytosol] + L-Isoleucine [extracellular space] => ADP [cytosol] + Phosphate [cytosol] + H+ [cytosol] + L-Isoleucine [cytosol]
   Genes: ISOVA_RS00700 or ISOVA_RS00690 or ISOVA_RS00710 or ISOVA_RS00705 or (ISOVA_RS00715 and ISOVA_RS15075)

28. nonpolar-amino-acid-transporting ATPase (rxn05168_c0), EC 3.6.3.22
   H2O [cytosol] + ATP [cytosol] + L-Valine [extracellular space] => ADP [cytosol] + Phosphate [cytosol] + H+ [cytosol] + L-Valine [cytosol]
   Genes: ISOVA_RS00700 or ISOVA_RS00690 or ISOVA_RS00710 or ISOVA_RS00705 or (ISOVA_RS00715 and ISOVA_RS15075)

29. thiamine transport via ABC system (rxn05177_c0), EC 7.6.2.p
   H2O [cytosol] + ATP [cytosol] + Thiamin [extracellular space] => ADP [cytosol] + Phosphate [cytosol] + H+ [cytosol] + Thiamin [cytosol]
   Genes: ISOVA_RS14220 and ISOVA_RS14225